A KEGG organism pathway
Organism: Shigella flexneri 2003036 (Prokaryotes > Bacteria > Enterobacteria > Shigella)
The steps and any description are KEGG's general ones. This genome's genes are matched to them by orthology.

Reactions:
- trans-Cinnamate => cis-3-(3-Carboxyethenyl)-3,5-cyclohexadiene-1,2-diol. trans-Cinnamate + Oxygen + NADH + H+ <=> cis-3-(3-Carboxyethenyl)-3,5-cyclohexadiene-1,2-diol + NAD+ (R06783, EC 1.14.12.19). Catalysed by 3-phenylpropionate/trans-cinnamate dioxygenase ferredoxin reductase component: SFy_3676; 3-phenylpropionate/trans-cinnamate dioxygenase subunit alpha: SFy_3672; 3-phenylpropionate/trans-cinnamate dioxygenase subunit beta: SFy_3673; 3-phenylpropionate/trans-cinnamate dioxygenase ferredoxin component: SFy_3674.
- cis-3-(3-Carboxyethenyl)-3,5-cyclohexadiene-1,2-diol => trans-2,3-Dihydroxycinnamate. cis-3-(3-Carboxyethenyl)-3,5-cyclohexadiene-1,2-diol + NAD+ <=> trans-2,3-Dihydroxycinnamate + NADH + H+ (R06785, EC 1.3.1.87). Catalysed by 2,3-dihydroxy-2,3-dihydrophenylpropionate dehydrogenase: SFy_3675.
- Phenylpropanoate => cis-3-(Carboxy-ethyl)-3,5-cyclo-hexadiene-1,2-diol. Phenylpropanoate + Oxygen + NADH + H+ <=> cis-3-(Carboxy-ethyl)-3,5-cyclo-hexadiene-1,2-diol + NAD+ (R06782, EC 1.14.12.19). Catalysed by 3-phenylpropionate/trans-cinnamate dioxygenase ferredoxin reductase component: SFy_3676; 3-phenylpropionate/trans-cinnamate dioxygenase subunit alpha: SFy_3672; 3-phenylpropionate/trans-cinnamate dioxygenase subunit beta: SFy_3673; 3-phenylpropionate/trans-cinnamate dioxygenase ferredoxin component: SFy_3674.
- cis-3-(Carboxy-ethyl)-3,5-cyclo-hexadiene-1,2-diol => 3-(2,3-Dihydroxyphenyl)propanoate. cis-3-(Carboxy-ethyl)-3,5-cyclo-hexadiene-1,2-diol + NAD+ <=> 3-(2,3-Dihydroxyphenyl)propanoate + NADH + H+ (R06784, EC 1.3.1.87). Catalysed by 2,3-dihydroxy-2,3-dihydrophenylpropionate dehydrogenase: SFy_3675.
- Phenyllactate <=> Phenylpyruvate. Phenyllactate + NAD+ <=> Phenylpyruvate + NADH + H+ (R01370, EC 1.1.1.237). Catalysed by hydroxycarboxylate dehydrogenase B: SFy_1020.
- Phenylpyruvate <=> L-Phenylalanine. L-Phenylalanine + 2-Oxoglutarate <=> Phenylpyruvate + L-Glutamate (R00694, EC 2.6.1.1, 2.6.1.57, 2.6.1.9). Catalysed by aspartate aminotransferase: SFy_1265; histidinol-phosphate aminotransferase: SFy_2968; aromatic-amino-acid transaminase: SFy_5964.
- D-Phenylalanine => Phenylpyruvate. D-Phenylalanine + H2O + Quinone <=> Phenylpyruvate + Ammonia + Hydroquinone (R01374, EC 1.4.5.1). Catalysed by D-amino-acid dehydrogenase: SFy_1706.
- L-Phenylalanine => N-Acetyl-L-phenylalanine. Acetyl-CoA + L-Phenylalanine <=> CoA + N-Acetyl-L-phenylalanine (R00693, EC 2.3.1.53). Catalysed by L-phenylalanine/L-methionine N-acetyltransferase: SFy_4928.
- L-Phenylalanine => 2-Phenylacetamide. L-Phenylalanine + Oxygen <=> 2-Phenylacetamide + CO2 (R00698, EC 1.11.1.21). Catalysed by catalase-peroxidase: SFy_5747.
- Phenyllactate <=> Phenylpyruvate. Phenyllactate + NADP+ <=> Phenylpyruvate + NADPH + H+ (R01371, EC 1.1.1.237). Catalysed by hydroxycarboxylate dehydrogenase B: SFy_1020.

Compounds on the reference map, across all species:
Pyruvate; Acetyl-CoA; Succinate; L-Phenylalanine; L-Tyrosine; Acetaldehyde; Succinyl-CoA; Fumarate; Phenylpyruvate; trans-Cinnamate; Benzoyl-CoA; Phenylacetyl-CoA; 2-Hydroxy-2,4-pentadienoate; Phenylacetaldehyde; 4-Hydroxyphenylacetate; 3-(2-Hydroxyphenyl)propanoate; trans-2-Hydroxycinnamate; alpha-Oxo-benzeneacetic acid; 3-Oxoadipyl-CoA; D-Phenylalanine; 2-Phenylacetamide; 2-Hydroxy-3-phenylpropenoate; N-Acetyl-L-phenylalanine; 4-Hydroxy-2-oxopentanoate; 3-(2,3-Dihydroxyphenyl)propanoate; Phenylacetylglutamine; 2-Hydroxy-6-oxonona-2,4-diene-1,9-dioate; Phenethylamine; 3-Hydroxyphenylacetate; Phenylacetylglycine; Phenyllactate; Phenylpropanoate; 2-Hydroxyphenylacetate; Phenylethyl alcohol; 2,6-Dihydroxyphenylacetate; Phenylacetic acid; 3-(3-Hydroxyphenyl)propanoic acid; cis-3-(Carboxy-ethyl)-3,5-cyclo-hexadiene-1,2-diol; trans-3-Hydroxycinnamate; cis-3-(3-Carboxyethenyl)-3,5-cyclohexadiene-1,2-diol; trans-2,3-Dihydroxycinnamate; 2-Hydroxy-6-ketononatrienedioate; 5-Carboxy-2-pentenoyl-CoA; (3S)-3-Hydroxyadipyl-CoA; Phenylglyoxylyl-CoA; 3-Oxo-5,6-dehydrosuberyl-CoA; 3-Oxo-5,6-dehydrosuberyl-CoA semialdehyde; 2-Oxepin-2(3H)-ylideneacetyl-CoA; 2-(1,2-Epoxy-1,2-dihydrophenyl)acetyl-CoA; Polyporic acid; Ascocorynin

This pathway is Phenylalanine metabolism - Shigella flexneri 2003036.
KEGG pathway sfn00360
Class: Metabolism > Amino acid metabolism

Related pathways:
- Glycolysis / Gluconeogenesis; Citrate cycle (TCA cycle); Tyrosine metabolism; Benzoate degradation; Phenylalanine, tyrosine and tryptophan biosynthesis
